Iron uptake and metabolism in Pseudomonas aeruginosa UCBPP-PA14
Subsystem of Pseudomonas aeruginosa PA14 (Biobuilder-ai/coculture_Bmeg_Paer), a genome-scale metabolic model of Pseudomonas aeruginosa UCBPP-PA14. It holds 12 reactions and 18 genes.
The model file names no subsystems; reactions are grouped by the subsystem or pathway that their identifiers have in BiGG, VMH, KEGG or MetaCyc, so a group may be only a fragment of its pathway.

reaction | equation | compartment | EC | gene rule | PMID
Flavodoxin reductase (NADPH) | 2 Flavodoxin semi oxidized + NADPH → 2 Flavodoxin reduced + H+ + NADP+ | cytosol | 1.18.1.2 | PA14_20140 and PA14_19660 | -
L ornithine 5 monooxygenase | NADH + O2 + Ornithine → H2O + N5 hydroxyL ornithine + NAD+ | cytosol | 1.13.12.- | PA14_33810 | -
Pyoverdine maduration I | Ferribactin Pputida KT2440 specific → Pyoverdine precursor I | periplasm | - | PA14_33720 and PA14_33710 and PA14_33740 | -
Pyoverdine maduration 2 | Pyoverdine precursor I → Pyoverdine P putida specific | periplasm | - | PA14_33730 | -
Pyoverdine export system | ATP [cytosol] + H2O [cytosol] + Pyoverdine P putida specific [periplasm] → Pyoverdine P putida specific [extracellular space] + ADP [cytosol] + H+ [cytosol] + Phosphate [cytosol] | several | 3.6.3.- | PA14_33750 and PA14_33770 and PA14_33760 | -
Ferrypioverdine  Pputida specific  Ton dependent transport | Ferrypyoverdine P putida KT2440 specific [extracellular space] + H+ [periplasm] → Ferrypyoverdine P putida KT2440 specific [periplasm] + H+ [cytosol] | several | - | PA14_09970 | -
Ferredoxin oxidoreductase | 2 Ferredoxin oxided form 2Fe 2S + H+ + NADP+ ⇌ 2 Ferredoxin oxided form 2Fe 2S + NADPH | cytosol | 1.18.1.2 | PA14_14800 and PA14_61060 | -
Ferredoxin oxidoreductase | 2 Ferredoxin oxided form 2Fe 2S + H+ + NAD+ ⇌ 2 Ferredoxin oxided form 2Fe 2S + NADH | cytosol | 1.18.1.2 | PA14_14800 and PA14_61060 | -
Iron transport from ferric dicitrate via ABC system  periplasm | ATP [cytosol] + Fe(III)dicitrate [periplasm] + H2O [cytosol] → ADP [cytosol] + Fe(III)dicitrate [cytosol] + H+ [cytosol] + Phosphate [cytosol] | several | 3.6.3.34 | PA14_55040 or (PA14_26360 and PA14_26400 and PA14_26390) | -
Ferric dicitrate chelation | 2 Citrate + Fe3+ ⇌ Fe(III)dicitrate | cytosol | - | PA_s0001 | -
Ferric dicitrate reductase  frxr 22 | Ferredoxin oxided form 2Fe 2S + Fe(III)dicitrate → 2 Citrate + Ferredoxin oxided form 2Fe 2S + Fe2+ | cytosol | 1.18.1.2 | PA14_14800 and PA14_61060 | -
Ferric dicitrate reductase  fmn | 2 Fe(III)dicitrate + Reduced FMN → 4 Citrate + 2 Fe2+ + FMN + 2 H+ | cytosol | 1.18.1.2 | PA14_20140 or PA14_61060 | -

Genes: PA14_20140, PA14_19660, PA14_33810, PA14_33720, PA14_33710, PA14_33740, PA14_33730, PA14_33750, PA14_33770, PA14_33760, PA14_09970, PA14_14800, PA14_61060, PA_s0001, PA14_55040, PA14_26360, PA14_26400, PA14_26390